Pathway: Nitrogen cycle - Limosilactobacillus reuteri subsp. reuteri JCM 1112
KEGG pathway lrf01310
Organism: Limosilactobacillus reuteri subsp. reuteri JCM 1112 (Prokaryotes > Bacteria > Bacilli > Limosilactobacillus)
Derived from the reference map by orthology, which does not show that the pathway is active here.
Class: Pathway map

Dissimilatory nitrate reduction, nitrate => ammonia (module M00530, partly present)
1) Nitrate => Nitrite. Nitrite + Acceptor + H2O <=> Nitrate + Reduced acceptor (R00798, EC 1.7.99.-). Catalysed by nitrate reductase / nitrite oxidoreductase, alpha subunit: LAR_0939; nitrate reductase / nitrite oxidoreductase, beta subunit: LAR_0938; nitrate reductase gamma subunit: LAR_0936. Alternatively: Nitrate + Hydroquinone <=> Nitrite + Quinone + H2O (R09497, EC 1.7.5.1). Catalysed by nitrate reductase / nitrite oxidoreductase, alpha subunit: LAR_0939; nitrate reductase / nitrite oxidoreductase, beta subunit: LAR_0938; nitrate reductase gamma subunit: LAR_0936.
2) Nitrite => Ammonia. Reaction R00787 or R05712. No gene is listed for this step.
